One subsystem of AGORA2 Staphylococcus aureus subsp aureus USA300 TCH959, a genome-scale metabolic model of Staphylococcus aureus subsp aureus USA300 TCH959, version 2.01: 4 reactions and 4 genes.

- Adenine + 5-Phospho-alpha-D-ribose 1-diphosphate => AMP + Diphosphate in the cytosol. Adenine Phosphoribosyltransferase (EC 2.4.2.7, 2.4.2.8), encoded by HMPREF0776_RS05930.
- Guanine + 5-Phospho-alpha-D-ribose 1-diphosphate => GMP + Diphosphate in the cytosol. Guanine Phosphoribosyltransferase (EC 2.4.2.22, 2.4.2.7, 2.4.2.8), encoded by HMPREF0776_RS14105.
- Hypoxanthine + 5-Phospho-alpha-D-ribose 1-diphosphate => IMP + Diphosphate in the cytosol. Hypoxanthine Phosphoribosyltransferase (Hypoxanthine) (EC 2.4.2.8), encoded by HMPREF0776_RS14105.
- 5-Phospho-alpha-D-ribose 1-diphosphate + uracil => Diphosphate + UMP in the cytosol. uracil phosphoribosyltransferase (EC 2.4.2.9), encoded by (HMPREF0776_RS03550 or HMPREF0776_RS13630) and HMPREF0776_RS03550.

Genes: HMPREF0776_RS05930, HMPREF0776_RS14105, HMPREF0776_RS03550, HMPREF0776_RS13630

Subsystem: Nucleotide salvage pathway